Fatty acid biosynthesis in Yarrowia lipolytica
Subsystem of v4.1.2 (Halion1/dFBA-Y.lipo), a genome-scale metabolic model of Yarrowia lipolytica. It holds 32 reactions and 15 genes.

1. acetyl-Coa carboxylase, EC 6.3.4.14, 6.4.1.2
   acetyl-CoA + ATP + bicarbonate → ADP + H+ + phosphate + malonyl-CoA  (mitochondrion)
   Genes: YALI0C11407g
   Evidence: PMID 14761959
   Note: Reaction included due to bidirectional BLAST with S. cerevisiae gene, added by getModelFromHomology

2. malonyl-CoA-ACP transacylase, EC 2.3.1.39
   ACP1 + malonyl-CoA ⇌ carboxyacetyl-ACP + CoA  (mitochondrion)
   Genes: (YALI0F30679g and YALI0A19096g and YALI0C19624g and YALI0D14850g) or (YALI0D24629g and YALI0F29975g and YALI0E18590g)
   Evidence: PMID 15387819
   Note: Reaction curated in iYali4.0

3. B-ketoacyl-ACP synthase (acetoacetyl-ACP), EC 2.3.1.41
   acetyl-ACP + carboxyacetyl-ACP + H+ → CO2 + ACP1 + acetoacetyl-ACP  (mitochondrion)
   Genes: (YALI0F30679g and YALI0D14850g) or (YALI0F30679g and YALI0D24629g)
   Evidence: PMID 8412701
   Note: Reaction included due to orthology and bidirectional BLAST with S. cerevisiae gene, added by getModelFromHomology, manual curated grRules

4. 3-oxoacyl-ACP reductase (3-hydroxybutanoyl-ACP), EC 1.1.1.100
   H+ + NADPH + acetoacetyl-ACP → NADP(+) + 3-hydroxybutanoyl-ACP  (mitochondrion)
   Genes: YALI0C19965g or YALI0D05929g or YALI0F29975g
   Evidence: PMID 9388293
   Note: Reaction included due to orthology with S. cerevisiae gene, added by getModelFromHomology

5. B-ketoacyl-ACP synthase (3-oxo-hexanoyl-ACP), EC 2.3.1.41
   carboxyacetyl-ACP + H+ + butanoyl-ACP → CO2 + ACP1 + 3-oxo-hexanoyl-ACP  (mitochondrion)
   Genes: (YALI0F30679g and YALI0D14850g) or (YALI0F30679g and YALI0D24629g)
   Evidence: PMID 8412701
   Note: Reaction included due to orthology and bidirectional BLAST with S. cerevisiae gene, added by getModelFromHomology, manual curated grRules

6. 3-oxoacyl-ACP reductase (3-hydroxyhexanoyl-ACP), EC 1.1.1.100
   H+ + NADPH + 3-oxo-hexanoyl-ACP → NADP(+) + 3-hydroxyhexanoyl-ACP  (mitochondrion)
   Genes: YALI0C19965g or YALI0D05929g or YALI0F29975g
   Evidence: PMID 9388293
   Note: Reaction included due to orthology with S. cerevisiae gene, added by getModelFromHomology

7. B-ketoacyl-ACP synthase (3-oxo-octanoyl-ACP), EC 2.3.1.41
   carboxyacetyl-ACP + H+ + hexanoyl-ACP → CO2 + ACP1 + 3-oxo-octanoyl-ACP  (mitochondrion)
   Genes: (YALI0F30679g and YALI0D14850g) or (YALI0F30679g and YALI0D24629g)
   Evidence: PMID 8412701
   Note: Reaction included due to orthology and bidirectional BLAST with S. cerevisiae gene, added by getModelFromHomology, manual curated grRules

8. 3-oxoacyl-ACP reductase (3-hydroxyoctanoyl-ACP), EC 1.1.1.100
   H+ + NADPH + 3-oxo-octanoyl-ACP → NADP(+) + 3-hydroxyoctanoyl-ACP  (mitochondrion)
   Genes: YALI0C19965g or YALI0D05929g or YALI0F29975g
   Evidence: PMID 9388293
   Note: Reaction included due to orthology with S. cerevisiae gene, added by getModelFromHomology

9. acetyl-CoA carboxylase, reaction, EC 6.3.4.14
   acetyl-CoA + ATP + bicarbonate → ADP + H+ + malonyl-CoA + phosphate  (cytoplasm)
   Genes: YALI0E30591g and YALI0C11407g
   Note: Reaction included due to orthology and bidirectional BLAST with S. cerevisiae gene, added by getModelFromHomology

10. fatty-acyl-CoA synthase (n-C16:0CoA), EC 2.3.1.86
   acetyl-CoA + 21 H+ + 7 malonyl-CoA + 14 NADPH → 7 CO2 + 7 CoA + 7 H2O + 14 NADP(+) + palmitoyl-CoA  (cytoplasm)
   Genes: YALI0B15059g and YALI0B19382g
   Evidence: PMID 22345606
   Note: Reaction included due to orthology and bidirectional BLAST with S. cerevisiae gene, added by getModelFromHomology

11. fatty-acyl-CoA synthase (n-C18:0CoA), EC 2.3.1.86
   acetyl-CoA + 24 H+ + 8 malonyl-CoA + 16 NADPH → 8 CO2 + 8 CoA + 8 H2O + 16 NADP(+) + stearoyl-CoA  (cytoplasm)
   Genes: YALI0B15059g and YALI0B19382g
   Evidence: PMID 22345606
   Note: Reaction included due to orthology and bidirectional BLAST with S. cerevisiae gene, added by getModelFromHomology

12. fatty-acid--CoA ligase (decanoate), EC 6.2.1.3
   ATP + CoA + decanoate ⇌ AMP + decanoyl-CoA + diphosphate  (peroxisome)
   Genes: YALI0E16016g
   Note: Reaction included due to orthology with S. cerevisiae gene

13. fatty-acid--CoA ligase (dodecanoate), EC 6.2.1.3
   ATP + CoA + laurate ⇌ AMP + lauroyl-CoA + diphosphate  (peroxisome)
   Genes: YALI0E16016g
   Note: Reaction included due to orthology with S. cerevisiae gene

14. fatty-acid--CoA ligase (hexadecanoate), EC 6.2.1.3
   ATP + CoA + palmitate ⇌ AMP + palmitoyl-CoA + diphosphate  (peroxisome)
   Genes: YALI0E16016g
   Note: Reaction included due to orthology with S. cerevisiae gene

15. fatty-acid--CoA ligase (octanoate), EC 6.2.1.3
   ATP + CoA + octanoate ⇌ AMP + octanoyl-CoA + diphosphate  (peroxisome)
   Genes: YALI0E16016g
   Note: Reaction included due to orthology with S. cerevisiae gene

16. fatty-acid--CoA ligase (tetradecanoate), EC 6.2.1.3
   ATP + CoA + myristate ⇌ AMP + myristoyl-CoA + diphosphate  (peroxisome)
   Genes: YALI0E16016g
   Note: Reaction included due to orthology with S. cerevisiae gene

17. fatty-acid--CoA ligase (dodecanoate), ER membrane, EC 6.2.1.3
   CoA + ATP + laurate ⇌ lauroyl-CoA + AMP + diphosphate  (endoplasmic reticulum membrane)
   Genes: YALI0D17864g
   Evidence: PMID 22345606
   Note: Reaction included due to orthology and bidirectional BLAST with S. cerevisiae gene, added by getModelFromHomology

18. fatty-acid--CoA ligase (tetradecanoate), ER membrane, EC 6.2.1.3
   CoA + ATP + myristate ⇌ myristoyl-CoA + AMP + diphosphate  (endoplasmic reticulum membrane)
   Genes: YALI0D17864g
   Evidence: PMID 22345606
   Note: Reaction included due to orthology and bidirectional BLAST with S. cerevisiae gene, added by getModelFromHomology

19. fatty-acid--CoA ligase (hexadecanoate), ER membrane, EC 6.2.1.3
   CoA + ATP + palmitate ⇌ palmitoyl-CoA + AMP + diphosphate  (endoplasmic reticulum membrane)
   Genes: YALI0D17864g
   Evidence: PMID 22345606
   Note: Reaction included due to orthology and bidirectional BLAST with S. cerevisiae gene, added by getModelFromHomology

20. fatty-acid--CoA ligase (hexadecenoate), ER membrane, EC 6.2.1.3
   CoA + ATP + palmitoleate ⇌ palmitoleoyl-CoA + AMP + diphosphate  (endoplasmic reticulum membrane)
   Genes: YALI0D17864g
   Evidence: PMID 22345606
   Note: Reaction included due to orthology and bidirectional BLAST with S. cerevisiae gene, added by getModelFromHomology

21. fatty-acid--CoA ligase (octadecanoate), ER membrane, EC 6.2.1.3
   CoA + ATP + stearate ⇌ stearoyl-CoA + AMP + diphosphate  (endoplasmic reticulum membrane)
   Genes: YALI0D17864g
   Evidence: PMID 22345606
   Note: Reaction included due to orthology and bidirectional BLAST with S. cerevisiae gene, added by getModelFromHomology

22. fatty-acid--CoA ligase (octadecenoate), ER membrane, EC 6.2.1.3
   CoA + ATP + oleate ⇌ oleoyl-CoA + AMP + diphosphate  (endoplasmic reticulum membrane)
   Genes: YALI0D17864g
   Evidence: PMID 22345606
   Note: Reaction included due to orthology and bidirectional BLAST with S. cerevisiae gene, added by getModelFromHomology

23. fatty-acid--CoA ligase (dodecanoate), lipid particle, EC 6.2.1.3
   CoA + ATP + laurate ⇌ diphosphate + AMP + lauroyl-CoA  (lipid particle)
   Genes: YALI0D17864g
   Evidence: PMID 22345606
   Note: Reaction included due to orthology and bidirectional BLAST with S. cerevisiae gene, added by getModelFromHomology

24. fatty-acid--CoA ligase (tetradecanoate), lipid particle, EC 6.2.1.3
   CoA + ATP + myristate ⇌ diphosphate + AMP + myristoyl-CoA  (lipid particle)
   Genes: YALI0D17864g
   Evidence: PMID 22345606
   Note: Reaction included due to orthology and bidirectional BLAST with S. cerevisiae gene, added by getModelFromHomology

25. fatty-acid--CoA ligase (hexadecanoate), lipid particle, EC 6.2.1.3
   CoA + ATP + palmitate ⇌ diphosphate + AMP + palmitoyl-CoA  (lipid particle)
   Genes: YALI0D17864g
   Evidence: PMID 22345606
   Note: Reaction included due to orthology and bidirectional BLAST with S. cerevisiae gene, added by getModelFromHomology

26. fatty-acid--CoA ligase (hexadecenoate), lipid particle, EC 6.2.1.3
   CoA + ATP + palmitoleate ⇌ diphosphate + AMP + palmitoleoyl-CoA  (lipid particle)
   Genes: YALI0D17864g
   Evidence: PMID 22345606
   Note: Reaction included due to orthology and bidirectional BLAST with S. cerevisiae gene, added by getModelFromHomology

27. fatty-acid--CoA ligase (octadecanoate), lipid particle, EC 6.2.1.3
   CoA + ATP + stearate ⇌ diphosphate + AMP + stearoyl-CoA  (lipid particle)
   Genes: YALI0D17864g
   Evidence: PMID 22345606
   Note: Reaction included due to orthology and bidirectional BLAST with S. cerevisiae gene, added by getModelFromHomology

28. fatty-acid--CoA ligase (octadecenoate), lipid particle, EC 6.2.1.3
   CoA + ATP + oleate ⇌ diphosphate + AMP + oleoyl-CoA  (lipid particle)
   Genes: YALI0D17864g
   Evidence: PMID 22345606
   Note: Reaction included due to orthology and bidirectional BLAST with S. cerevisiae gene, added by getModelFromHomology

29. fatty-acid--CoA ligase (arachidate), cell envelope, EC 6.2.1.3
   ATP + CoA + arachidate ⇌ AMP + diphosphate + icosanoyl-CoA  (cell envelope)
   Genes: YALI0D17864g
   Evidence: PMID 22345606
   Note: Reaction included due to orthology and bidirectional BLAST with S. cerevisiae gene, added by getModelFromHomology

30. fatty-acid--CoA ligase (behenate), cell envelope, EC 6.2.1.3
   ATP + CoA + behenate ⇌ AMP + diphosphate + docosanoyl-CoA  (cell envelope)
   Genes: YALI0D17864g
   Evidence: PMID 22345606
   Note: Reaction included due to orthology and bidirectional BLAST with S. cerevisiae gene, added by getModelFromHomology

31. fatty-acid--CoA ligase (lignoceric acid), cell envelope, EC 6.2.1.3
   ATP + CoA + lignoceric acid ⇌ AMP + diphosphate + tetracosanoyl-CoA  (cell envelope)
   Genes: YALI0D17864g
   Evidence: PMID 22345606
   Note: Reaction included due to orthology and bidirectional BLAST with S. cerevisiae gene, added by getModelFromHomology

32. fatty-acid--CoA ligase (cerotic acid), cell envelope, EC 6.2.1.3
   ATP + CoA + cerotic acid ⇌ AMP + diphosphate + hexacosanoyl-CoA  (cell envelope)
   Genes: YALI0D17864g
   Evidence: PMID 22345606
   Note: Reaction included due to orthology and bidirectional BLAST with S. cerevisiae gene, added by getModelFromHomology